AGORA 1.03 Butyrivibrio fibrisolvens 16/4: Transport, extracellular
Organism: Butyrivibrio fibrisolvens 16/4
127 reactions and 100 genes.

reaction | equation | compartment | EC | gene rule | PMID
S-Propane-1,2-diol facilitated transport | (S)-propane-1,2-diol [extracellular space] <-> (S)-propane-1,2-diol [cytosol] | several | - | - | -
Acetaldehyde Reversible Transport | acetaldehyde [extracellular space] <-> acetaldehyde [cytosol] | several | - | - | -
Acetate Reversible Transport via Proton Symport | acetate [extracellular space] + H+ [extracellular space] <-> acetate [cytosol] + H+ [cytosol] | several | - | - | -
Adenosylcobalamin transport via ABC system | Adenosylcobalamin [extracellular space] + ATP [cytosol] + H2O [cytosol] -> Adenosylcobalamin [cytosol] + ADP [cytosol] + H+ [cytosol] + phosphate [cytosol] | several | - | 657324.3.peg.1347 | -
L-alanyl-L-aspartate transport via ABC system | L-alanyl-L-aspartate [extracellular space] + ATP [cytosol] + H2O [cytosol] -> ADP [cytosol] + L-alanyl-L-aspartate [cytosol] + H+ [cytosol] + phosphate [cytosol] | several | - | (657324.3.peg.1831 and 657324.3.peg.1832 and 657324.3.peg.1833 and 657324.3.peg.1837) or (657324.3.peg.2814 and 657324.3.peg.2815 and 657324.3.peg.2816 and 657324.3.peg.2817) or (657324.3.peg.535 and 657324.3.peg.538) | -
L-alanyl-L-glutamine transport via ABC system | L-alanyl-L-glutamine [extracellular space] + ATP [cytosol] + H2O [cytosol] -> ADP [cytosol] + L-alanyl-L-glutamine [cytosol] + H+ [cytosol] + phosphate [cytosol] | several | - | (657324.3.peg.1831 and 657324.3.peg.1832 and 657324.3.peg.1833 and 657324.3.peg.1837) or (657324.3.peg.2814 and 657324.3.peg.2815 and 657324.3.peg.2816 and 657324.3.peg.2817) or (657324.3.peg.535 and 657324.3.peg.538) | -
L-alanyl-L-glutamate transport via ABC system | L-alanyl-L-glutamate [extracellular space] + ATP [cytosol] + H2O [cytosol] -> ADP [cytosol] + L-alanyl-L-glutamate [cytosol] + H+ [cytosol] + phosphate [cytosol] | several | - | (657324.3.peg.1831 and 657324.3.peg.1832 and 657324.3.peg.1833 and 657324.3.peg.1837) or (657324.3.peg.2814 and 657324.3.peg.2815 and 657324.3.peg.2816 and 657324.3.peg.2817) or (657324.3.peg.535 and 657324.3.peg.538) | -
L-alanylglycine transport via ABC system | L-alanylglycine [extracellular space] + ATP [cytosol] + H2O [cytosol] -> ADP [cytosol] + L-alanylglycine [cytosol] + H+ [cytosol] + phosphate [cytosol] | several | - | (657324.3.peg.1831 and 657324.3.peg.1832 and 657324.3.peg.1833 and 657324.3.peg.1837) or (657324.3.peg.2814 and 657324.3.peg.2815 and 657324.3.peg.2816 and 657324.3.peg.2817) or (657324.3.peg.535 and 657324.3.peg.538) | -
L-alanyl-L-histidine transport via ABC system | L-alanyl-L-histidine [extracellular space] + ATP [cytosol] + H2O [cytosol] -> ADP [cytosol] + L-alanyl-L-histidine [cytosol] + H+ [cytosol] + phosphate [cytosol] | several | - | (657324.3.peg.1831 and 657324.3.peg.1832 and 657324.3.peg.1833 and 657324.3.peg.1837) or (657324.3.peg.2814 and 657324.3.peg.2815 and 657324.3.peg.2816 and 657324.3.peg.2817) or (657324.3.peg.535 and 657324.3.peg.538) | -
L-alanyl-L-leucine transport via ABC system | L-alanyl-L-leucine [extracellular space] + ATP [cytosol] + H2O [cytosol] -> ADP [cytosol] + L-alanyl-L-leucine [cytosol] + H+ [cytosol] + phosphate [cytosol] | several | - | (657324.3.peg.1831 and 657324.3.peg.1832 and 657324.3.peg.1833 and 657324.3.peg.1837) or (657324.3.peg.2814 and 657324.3.peg.2815 and 657324.3.peg.2816 and 657324.3.peg.2817) or (657324.3.peg.535 and 657324.3.peg.538) | -
L-alanyl-L-threonine transport via ABC system | L-alanyl-L-threonine [extracellular space] + ATP [cytosol] + H2O [cytosol] -> ADP [cytosol] + L-alanyl-L-threonine [cytosol] + H+ [cytosol] + phosphate [cytosol] | several | - | (657324.3.peg.1831 and 657324.3.peg.1832 and 657324.3.peg.1833 and 657324.3.peg.1837) or (657324.3.peg.2814 and 657324.3.peg.2815 and 657324.3.peg.2816 and 657324.3.peg.2817) or (657324.3.peg.535 and 657324.3.peg.538) | -
L-Alanine Reversible Transport via Proton Symport | L-alanine [extracellular space] + H+ [extracellular space] <-> L-alanine [cytosol] + H+ [cytosol] | several | - | 657324.3.peg.343 | -
arbutin transport via PEP:Pyr PTS | Arbutin [extracellular space] + Phosphoenolpyruvate [cytosol] -> Arbutin 6-phosphate [cytosol] + pyruvate [cytosol] | several | - | 657324.3.peg.423 and 657324.3.peg.424 and 657324.3.peg.913 | -
L-arabinose transport via ABC system | L-arabinose [extracellular space] + ATP [cytosol] + H2O [cytosol] -> ADP [cytosol] + L-arabinose [cytosol] + H+ [cytosol] + phosphate [cytosol] | several | 3.6.3.17 | (657324.3.peg.10 and 657324.3.peg.11 and 657324.3.peg.12 and 657324.3.peg.13) or (657324.3.peg.1013 and 657324.3.peg.1014) or 657324.3.peg.1083 or (657324.3.peg.1507 and 657324.3.peg.1508 and 657324.3.peg.1510) or 657324.3.peg.2144 or 657324.3.peg.2724 or (657324.3.peg.545 and 657324.3.peg.546) or (657324.3.peg.726 and 657324.3.peg.727 and 657324.3.peg.728) or 657324.3.peg.934 | -
L-arganine reversible transport via proton symport | L-argininium(1+) [extracellular space] + H+ [extracellular space] <-> L-argininium(1+) [cytosol] + H+ [cytosol] | several | - | - | -
L-asparagine reversible transport via proton symport | L-asparagine [extracellular space] + H+ [extracellular space] <-> L-asparagine [cytosol] + H+ [cytosol] | several | - | - | -
L-aspartate reversible transport via proton symport | L-aspartate(1-) [extracellular space] + H+ [extracellular space] <-> L-aspartate(1-) [cytosol] + H+ [cytosol] | several | - | - | -
Biotin transport via ABC system | ATP [cytosol] + Biotin [extracellular space] + H2O [cytosol] -> ADP [cytosol] + Biotin [cytosol] + H+ [cytosol] + phosphate [cytosol] | several | - | 657324.3.peg.3069 or 657324.3.peg.895 or 657324.3.peg.996 | -
butanesulfonate transport via ABC system | ATP [cytosol] + butanesulfonate [extracellular space] + H2O [cytosol] -> ADP [cytosol] + butanesulfonate [cytosol] + H+ [cytosol] + phosphate [cytosol] | several | - | 657324.3.peg.2281 and 657324.3.peg.986 and 657324.3.peg.988 and 657324.3.peg.990 and 657324.3.peg.991 | -
Butyrate Transport via Proton Symport, Reversible | butyrate [extracellular space] + H+ [extracellular space] <-> butyrate [cytosol] + H+ [cytosol] | several | - | - | -
calcium transport via ABC system | ATP [cytosol] + calcium(2+) [extracellular space] + H2O [cytosol] -> ADP [cytosol] + calcium(2+) [cytosol] + H+ [cytosol] + phosphate [cytosol] | several | 3.6.3, 3.6.3.8 | - | -
Cob(1)alamin transport via ABC system | ATP [cytosol] + Cob(I)alamin [extracellular space] + H2O [cytosol] -> ADP [cytosol] + Cob(I)alamin [cytosol] + H+ [cytosol] + phosphate [cytosol] | several | 3.6.3.33 | 657324.3.peg.1347 | -
Cob(II)alamin transport via ABC system | ATP [cytosol] + Cob(II)alamin [extracellular space] + H2O [cytosol] -> ADP [cytosol] + Cob(II)alamin [cytosol] + H+ [cytosol] + phosphate [cytosol] | several | - | 657324.3.peg.1347 | -
cadmium transport out via ABC system | ATP [cytosol] + Cadmium [cytosol] + H2O [cytosol] -> ADP [cytosol] + Cadmium [extracellular space] + H+ [cytosol] + phosphate [cytosol] | several | 3.6.3.3, 3.6.3.46 | 657324.3.peg.697 | -
Cellobiose transport via ATP transporter | ATP [cytosol] + cellobiose [extracellular space] + H2O [cytosol] -> ADP [cytosol] + cellobiose [cytosol] + H+ [cytosol] + phosphate [cytosol] | several | - | - | -
L-cysteinylglycine transport via ABC system | ATP [cytosol] + L-cysteinylglycine [extracellular space] + H2O [cytosol] -> ADP [cytosol] + L-cysteinylglycine [cytosol] + H+ [cytosol] + phosphate [cytosol] | several | - | (657324.3.peg.1831 and 657324.3.peg.1832 and 657324.3.peg.1833 and 657324.3.peg.1837) or (657324.3.peg.2814 and 657324.3.peg.2815 and 657324.3.peg.2816 and 657324.3.peg.2817) or (657324.3.peg.535 and 657324.3.peg.538) | -
Chitobiose transport via ABC system | ATP [cytosol] + N,N-diacetylchitobiose [extracellular space] + H2O [cytosol] -> ADP [cytosol] + N,N-diacetylchitobiose [cytosol] + H+ [cytosol] + phosphate [cytosol] | several | - | - | -
CO2 Transporter via Diffusion | CO2 [extracellular space] <-> CO2 [cytosol] | several | - | - | -
chromate transport out via proton antiport | chromate [cytosol] + H+ [extracellular space] <-> chromate [extracellular space] + H+ [cytosol] | several | - | 657324.3.peg.1696 | -
L-cysteine reversible transport via proton symport | L-cysteine [extracellular space] + H+ [extracellular space] <-> L-cysteine [cytosol] + H+ [cytosol] | several | - | - | -
Cobalt transport via ABC system | ATP [cytosol] + Co2+ [extracellular space] + H2O [cytosol] -> ADP [cytosol] + Co2+ [cytosol] + H+ [cytosol] + phosphate [cytosol] | several | - | - | -
D-Alanine Transport via Proton Symport | D-alanine [extracellular space] + H+ [extracellular space] <-> D-alanine [cytosol] + H+ [cytosol] | several | - | 657324.3.peg.343 | -
M-diaminopimelic acid ABC transport | meso-2,6-Diaminoheptanedioate [extracellular space] + ATP [cytosol] + H2O [cytosol] -> meso-2,6-Diaminoheptanedioate [cytosol] + ADP [cytosol] + H+ [cytosol] + phosphate [cytosol] | several | - | - | -
Dextrin uptake via ABC transporter | ATP [cytosol] + Dextrin [extracellular space] + H2O [cytosol] -> ADP [cytosol] + Dextrin [cytosol] + H+ [cytosol] + phosphate [cytosol] | several | - | - | -
Deoxyribose transport via ABC system | ATP [cytosol] + 2-deoxy-D-ribose [extracellular space] + H2O [cytosol] -> ADP [cytosol] + 2-deoxy-D-ribose [cytosol] + H+ [cytosol] + phosphate [cytosol] | several | - | (657324.3.peg.165 and 657324.3.peg.1709) or (657324.3.peg.1709 and 657324.3.peg.2310) | -
D-Lactate Transport via Proton Symport | H+ [extracellular space] + (R)-lactate [extracellular space] <-> H+ [cytosol] + (R)-lactate [cytosol] | several | - | - | -
ethanesulfonate transport via ABC system | ATP [cytosol] + ethanesulfonate [extracellular space] + H2O [cytosol] -> ADP [cytosol] + ethanesulfonate [cytosol] + H+ [cytosol] + phosphate [cytosol] | several | - | 657324.3.peg.2281 and 657324.3.peg.986 and 657324.3.peg.988 and 657324.3.peg.990 and 657324.3.peg.991 | -
Ethanol Reversible Transport | ethanol [extracellular space] <-> ethanol [cytosol] | several | - | - | -
iron (II) transport via ABC system | ATP [cytosol] + Fe2+ [extracellular space] + H2O [cytosol] -> ADP [cytosol] + Fe2+ [cytosol] + H+ [cytosol] + phosphate [cytosol] | several | - | 657324.3.peg.1011 or 657324.3.peg.909 | -
iron (III) transport via ABC system | ATP [cytosol] + Fe3+ [extracellular space] + H2O [cytosol] -> ADP [cytosol] + Fe3+ [cytosol] + H+ [cytosol] + phosphate [cytosol] | several | 3.6.3.30 | - | -
formate transport in via proton symport | Formate [extracellular space] + H+ [extracellular space] <-> Formate [cytosol] + H+ [cytosol] | several | - | - | -
D-fructose transport via PEP:Pyr PTS | D-Fructose [extracellular space] + Phosphoenolpyruvate [cytosol] -> D-Fructose 1-phosphate [cytosol] + pyruvate [cytosol] | several | - | 657324.3.peg.423 and 657324.3.peg.424 and 657324.3.peg.425 | -
D-galactose transport via ABC system | ATP [cytosol] + D-Galactose [extracellular space] + H2O [cytosol] -> ADP [cytosol] + D-Galactose [cytosol] + H+ [cytosol] + phosphate [cytosol] | several | 3.6.3.17 | 657324.3.peg.1516 and 657324.3.peg.1517 | -
D-glucose transport via ABC system | ATP [cytosol] + D-glucose [extracellular space] + H2O [cytosol] -> ADP [cytosol] + D-glucose [cytosol] + H+ [cytosol] + phosphate [cytosol] | several | 3.6.3.17 | (657324.3.peg.1013 and 657324.3.peg.1014) or 657324.3.peg.2144 or 657324.3.peg.2724 or (657324.3.peg.545 and 657324.3.peg.546) or 657324.3.peg.934 | -
D-glucose transport via PEP:Pyr PTS | D-glucose [extracellular space] + Phosphoenolpyruvate [cytosol] -> D-Glucose 6-phosphate [cytosol] + pyruvate [cytosol] | several | - | 657324.3.peg.1376 or (657324.3.peg.1376 and 657324.3.peg.423 and 657324.3.peg.424) | -
L-glutamine transport via ABC system | ATP [cytosol] + L-glutamine [extracellular space] + H2O [cytosol] -> ADP [cytosol] + L-glutamine [cytosol] + H+ [cytosol] + phosphate [cytosol] | several | 3.6.3.21 | (657324.3.peg.1959 and 657324.3.peg.1960 and 657324.3.peg.1961) or 657324.3.peg.960 | -
L-glutamate transport via proton symport, reversible | L-glutamate(1-) [extracellular space] + H+ [extracellular space] <-> L-glutamate(1-) [cytosol] + H+ [cytosol] | several | - | - | -
Glycyl-L-asparagine transport via ABC system | ATP [cytosol] + Glycyl-L-asparagine [extracellular space] + H2O [cytosol] -> ADP [cytosol] + Glycyl-L-asparagine [cytosol] + H+ [cytosol] + phosphate [cytosol] | several | - | (657324.3.peg.1831 and 657324.3.peg.1832 and 657324.3.peg.1833 and 657324.3.peg.1837) or (657324.3.peg.2814 and 657324.3.peg.2815 and 657324.3.peg.2816 and 657324.3.peg.2817) or (657324.3.peg.535 and 657324.3.peg.538) | -
Glycyl-L-aspartate transport via ABC system | ATP [cytosol] + Glycyl-L-aspartate [extracellular space] + H2O [cytosol] -> ADP [cytosol] + Glycyl-L-aspartate [cytosol] + H+ [cytosol] + phosphate [cytosol] | several | - | (657324.3.peg.1831 and 657324.3.peg.1832 and 657324.3.peg.1833 and 657324.3.peg.1837) or (657324.3.peg.2814 and 657324.3.peg.2815 and 657324.3.peg.2816 and 657324.3.peg.2817) or (657324.3.peg.535 and 657324.3.peg.538) | -
Gly-Cys ABC transporter | ATP [cytosol] + Gly-Cys [extracellular space] + H2O [cytosol] -> ADP [cytosol] + Gly-Cys [cytosol] + H+ [cytosol] + phosphate [cytosol] | several | - | (657324.3.peg.1831 and 657324.3.peg.1832 and 657324.3.peg.1833 and 657324.3.peg.1837) or (657324.3.peg.2814 and 657324.3.peg.2815 and 657324.3.peg.2816 and 657324.3.peg.2817) or (657324.3.peg.535 and 657324.3.peg.538) | -
Glycerol Transport via Channel | Glycerol [cytosol] <-> Glycerol [extracellular space] | several | - | 657324.3.peg.88 | -
Glycyl-L-glutamine transport via ABC system | ATP [cytosol] + Glycyl-L-glutamine [extracellular space] + H2O [cytosol] -> ADP [cytosol] + Glycyl-L-glutamine [cytosol] + H+ [cytosol] + phosphate [cytosol] | several | - | (657324.3.peg.1831 and 657324.3.peg.1832 and 657324.3.peg.1833 and 657324.3.peg.1837) or (657324.3.peg.2814 and 657324.3.peg.2815 and 657324.3.peg.2816 and 657324.3.peg.2817) or (657324.3.peg.535 and 657324.3.peg.538) | -
Glycyl-L-glutamate transport via ABC system | ATP [cytosol] + Glycyl-L-glutamate [extracellular space] + H2O [cytosol] -> ADP [cytosol] + Glycyl-L-glutamate [cytosol] + H+ [cytosol] + phosphate [cytosol] | several | - | (657324.3.peg.1831 and 657324.3.peg.1832 and 657324.3.peg.1833 and 657324.3.peg.1837) or (657324.3.peg.2814 and 657324.3.peg.2815 and 657324.3.peg.2816 and 657324.3.peg.2817) or (657324.3.peg.535 and 657324.3.peg.538) | -
Transport of Glycylleucine by the Apical Pept1 Amino Acid Transporters | Glycylleucine [extracellular space] + H+ [extracellular space] -> Glycylleucine [cytosol] + H+ [cytosol] | several | - | (657324.3.peg.1831 and 657324.3.peg.1832 and 657324.3.peg.1833 and 657324.3.peg.1837) or (657324.3.peg.2814 and 657324.3.peg.2815 and 657324.3.peg.2816 and 657324.3.peg.2817) or (657324.3.peg.535 and 657324.3.peg.538) | -
Glycyl-L-methionine transport via ABC system | ATP [cytosol] + Glycyl-L-methionine [extracellular space] + H2O [cytosol] -> ADP [cytosol] + Glycyl-L-methionine [cytosol] + H+ [cytosol] + phosphate [cytosol] | several | - | (657324.3.peg.1831 and 657324.3.peg.1832 and 657324.3.peg.1833 and 657324.3.peg.1837) or (657324.3.peg.2814 and 657324.3.peg.2815 and 657324.3.peg.2816 and 657324.3.peg.2817) or (657324.3.peg.535 and 657324.3.peg.538) | -
Glycyl-L-phenylalanine transport via ABC system | ATP [cytosol] + Glycylphenylalanine [extracellular space] + H2O [cytosol] -> ADP [cytosol] + Glycylphenylalanine [cytosol] + H+ [cytosol] + phosphate [cytosol] | several | - | (657324.3.peg.1831 and 657324.3.peg.1832 and 657324.3.peg.1833 and 657324.3.peg.1837) or (657324.3.peg.2814 and 657324.3.peg.2815 and 657324.3.peg.2816 and 657324.3.peg.2817) or (657324.3.peg.535 and 657324.3.peg.538) | -
Glycyl-L-proline transport via ABC system | ATP [cytosol] + Glycylproline [extracellular space] + H2O [cytosol] -> ADP [cytosol] + Glycylproline [cytosol] + H+ [cytosol] + phosphate [cytosol] | several | - | (657324.3.peg.1831 and 657324.3.peg.1832 and 657324.3.peg.1833 and 657324.3.peg.1837) or (657324.3.peg.2814 and 657324.3.peg.2815 and 657324.3.peg.2816 and 657324.3.peg.2817) or (657324.3.peg.535 and 657324.3.peg.538) | -
Glycyl-L-tyrosine transport via ABC system | ATP [cytosol] + Glycyl-L-tyrosine [extracellular space] + H2O [cytosol] -> ADP [cytosol] + Glycyl-L-tyrosine [cytosol] + H+ [cytosol] + phosphate [cytosol] | several | - | (657324.3.peg.1831 and 657324.3.peg.1832 and 657324.3.peg.1833 and 657324.3.peg.1837) or (657324.3.peg.2814 and 657324.3.peg.2815 and 657324.3.peg.2816 and 657324.3.peg.2817) or (657324.3.peg.535 and 657324.3.peg.538) | -
Glycine Reversible Transport via Proton Symport | Glycine [extracellular space] + H+ [extracellular space] <-> Glycine [cytosol] + H+ [cytosol] | several | - | - | -
H2O Transport via Diffusion | H2O [extracellular space] <-> H2O [cytosol] | several | - | - | -
h2s transport (diffusion) | Hydrogen sulfide [extracellular space] <-> Hydrogen sulfide [cytosol] | several | - | - | -
hydrogen transport | Hydrogen [cytosol] <-> Hydrogen [extracellular space] | several | - | - | -
hexanesulfonate transport via ABC system | ATP [cytosol] + H2O [cytosol] + hexanesulfonate [extracellular space] -> ADP [cytosol] + H+ [cytosol] + hexanesulfonate [cytosol] + phosphate [cytosol] | several | - | 657324.3.peg.2281 and 657324.3.peg.986 and 657324.3.peg.988 and 657324.3.peg.990 and 657324.3.peg.991 | -
Mercury (Hg+2) ABC transporter | ATP [cytosol] + H2O [cytosol] + Hg2+ [cytosol] -> ADP [cytosol] + H+ [cytosol] + Hg2+ [extracellular space] + phosphate [cytosol] | several | - | 657324.3.peg.697 | -
L-histidine reversible transport via proton symport | H+ [extracellular space] + L-histidine [extracellular space] <-> H+ [cytosol] + L-histidine [cytosol] | several | - | - | -
Hypoxanthine Transport | Hypoxanthine [extracellular space] <-> Hypoxanthine [cytosol] | several | - | 657324.3.peg.2859 | -
L-isoleucine transport via ABC system | ATP [cytosol] + H2O [cytosol] + L-isoleucine [extracellular space] -> ADP [cytosol] + H+ [cytosol] + L-isoleucine [cytosol] + phosphate [cytosol] | several | - | 657324.3.peg.230 and 657324.3.peg.231 and 657324.3.peg.232 and 657324.3.peg.233 and 657324.3.peg.234 | -
Inulin import through ABC transport system | ATP [cytosol] + H2O [cytosol] + Chicory inulin, 30 monosaccharide units (29 fru, 1 glc) on average [extracellular space] -> ADP [cytosol] + H+ [cytosol] + Chicory inulin, 30 monosaccharide units (29 fru, 1 glc) on average [cytosol] + phosphate [cytosol] | several | - | - | -
isethionate transport via ABC system | ATP [cytosol] + H2O [cytosol] + Isethionic acid [extracellular space] -> ADP [cytosol] + H+ [cytosol] + Isethionic acid [cytosol] + phosphate [cytosol] | several | - | 657324.3.peg.2281 and 657324.3.peg.986 and 657324.3.peg.988 and 657324.3.peg.990 and 657324.3.peg.991 | -
potassium proton antiporter | H+ [extracellular space] + potassium [cytosol] <-> H+ [cytosol] + potassium [extracellular space] | several | - | 657324.3.peg.768 and 657324.3.peg.769 and 657324.3.peg.770 | -
lactose transport via ABC system (import) | ATP [cytosol] + H2O [cytosol] + Lactose [extracellular space] -> ADP [cytosol] + H+ [cytosol] + Lactose [cytosol] + phosphate [cytosol] | several | - | - | -
L-cysteate transport via ABC system | L-cysteate(1-) [extracellular space] + ATP [cytosol] + H2O [cytosol] -> L-cysteate(1-) [cytosol] + ADP [cytosol] + H+ [cytosol] + phosphate [cytosol] | several | - | 657324.3.peg.2281 and 657324.3.peg.986 and 657324.3.peg.988 and 657324.3.peg.990 and 657324.3.peg.991 | -
L-leucine transport via ABC system | ATP [cytosol] + H2O [cytosol] + L-leucine [extracellular space] -> ADP [cytosol] + H+ [cytosol] + L-leucine [cytosol] + phosphate [cytosol] | several | - | 657324.3.peg.230 and 657324.3.peg.231 and 657324.3.peg.232 and 657324.3.peg.233 and 657324.3.peg.234 | -
L-lysine reversible transport via proton symport | H+ [extracellular space] + L-lysinium(1+) [extracellular space] <-> H+ [cytosol] + L-lysinium(1+) [cytosol] | several | - | - | -
L-Lactate Reversible Transport via Proton Symport | H+ [extracellular space] + (S)-lactate [extracellular space] <-> H+ [cytosol] + (S)-lactate [cytosol] | several | - | - | -
maltohexaose transport via ABC system | ATP [cytosol] + H2O [cytosol] + Maltohexaose [extracellular space] -> ADP [cytosol] + H+ [cytosol] + Maltohexaose [cytosol] + phosphate [cytosol] | several | - | (657324.3.peg.1030 and 657324.3.peg.1031 and 657324.3.peg.1032) or (657324.3.peg.415 and 657324.3.peg.416 and 657324.3.peg.417) or (657324.3.peg.928 and 657324.3.peg.929 and 657324.3.peg.930) | -
Maltotriose transport via ABC system | ATP [cytosol] + H2O [cytosol] + maltotriose [extracellular space] -> ADP [cytosol] + H+ [cytosol] + maltotriose [cytosol] + phosphate [cytosol] | several | 3.6.3 | (657324.3.peg.1030 and 657324.3.peg.1031 and 657324.3.peg.1032) or (657324.3.peg.415 and 657324.3.peg.416 and 657324.3.peg.417) or (657324.3.peg.928 and 657324.3.peg.929 and 657324.3.peg.930) | -
maltose transport via ABC system | ATP [cytosol] + H2O [cytosol] + Maltose [extracellular space] -> ADP [cytosol] + H+ [cytosol] + Maltose [cytosol] + phosphate [cytosol] | several | 3.6.3.19 | (657324.3.peg.1013 and 657324.3.peg.1014) or (657324.3.peg.1030 and 657324.3.peg.1031 and 657324.3.peg.1032) or 657324.3.peg.2144 or 657324.3.peg.2724 or (657324.3.peg.415 and 657324.3.peg.416 and 657324.3.peg.417) or (657324.3.peg.545 and 657324.3.peg.546) or (657324.3.peg.928 and 657324.3.peg.929) or (657324.3.peg.930 and 657324.3.peg.934) | -
mannotriose transport via ABC transporter | ATP [cytosol] + H2O [cytosol] + mannotriose (beta-1,4) [extracellular space] -> ADP [cytosol] + H+ [cytosol] + mannotriose (beta-1,4) [cytosol] + phosphate [cytosol] | several | - | - | -
Melibiose transport in via symport, reversible | H+ [extracellular space] + Melibiose [extracellular space] <-> H+ [cytosol] + Melibiose [cytosol] | several | - | 657324.3.peg.1387 | -
L-methionyl-L-alanine transport via ABC system | ATP [cytosol] + H2O [cytosol] + L-methionyl-L-alanine [extracellular space] -> ADP [cytosol] + H+ [cytosol] + L-methionyl-L-alanine [cytosol] + phosphate [cytosol] | several | - | (657324.3.peg.1831 and 657324.3.peg.1832 and 657324.3.peg.1833 and 657324.3.peg.1837) or (657324.3.peg.2814 and 657324.3.peg.2815 and 657324.3.peg.2816 and 657324.3.peg.2817) or (657324.3.peg.535 and 657324.3.peg.538) | -
D-methionine transport via ABC system | ATP [cytosol] + H2O [cytosol] + D-Methionine [extracellular space] -> ADP [cytosol] + H+ [cytosol] + D-Methionine [cytosol] + phosphate [cytosol] | several | - | 657324.3.peg.965 and 657324.3.peg.966 | -
L-methionine S-oxide transport via ABC system | ATP [cytosol] + H2O [cytosol] + L-Methionine Sulfoxide [extracellular space] -> ADP [cytosol] + H+ [cytosol] + L-Methionine Sulfoxide [cytosol] + phosphate [cytosol] | several | - | 657324.3.peg.965 and 657324.3.peg.966 | -
L-methionine-S-oxide reductase, reversible | L-Methionine Sulfoxide + Reduced thioredoxin <-> H2O + L-methionine + Oxidized thioredoxin | cytosol | - | 657324.3.peg.1812 and 657324.3.peg.1813 | -
L-methionine R-oxide transport via ABC system | ATP [cytosol] + H2O [cytosol] + L-methionine-R-sulfoxide [extracellular space] -> ADP [cytosol] + H+ [cytosol] + L-methionine-R-sulfoxide [cytosol] + phosphate [cytosol] | several | - | 657324.3.peg.965 and 657324.3.peg.966 | -
L-methionine transport via ABC system | ATP [cytosol] + H2O [cytosol] + L-methionine [extracellular space] -> ADP [cytosol] + H+ [cytosol] + L-methionine [cytosol] + phosphate [cytosol] | several | - | 657324.3.peg.965 and 657324.3.peg.966 | -
magnesium transport via ABC system | ATP [cytosol] + H2O [cytosol] + magnesium [extracellular space] -> ADP [cytosol] + H+ [cytosol] + magnesium [cytosol] + phosphate [cytosol] | several | 3.6.3.2 | - | -
manganese transport via ABC system | ATP [cytosol] + H2O [cytosol] + Mn2+ [extracellular space] -> ADP [cytosol] + H+ [cytosol] + Mn2+ [cytosol] + phosphate [cytosol] | several | 3.6.3.35 | - | -
MOPS transport via ABC system | ATP [cytosol] + H2O [cytosol] + 3-(n-Morpholino)Propanesulfonic Acid [extracellular space] -> ADP [cytosol] + H+ [cytosol] + 3-(n-Morpholino)Propanesulfonic Acid [cytosol] + phosphate [cytosol] | several | - | 657324.3.peg.2281 and 657324.3.peg.986 and 657324.3.peg.988 and 657324.3.peg.990 and 657324.3.peg.991 | -
methanesulfonate transport via ABC system (periplasm) | ATP [cytosol] + H2O [cytosol] + methanesulfonate [extracellular space] -> ADP [cytosol] + H+ [cytosol] + methanesulfonate [cytosol] + phosphate [cytosol] | several | - | 657324.3.peg.2281 and 657324.3.peg.986 and 657324.3.peg.988 and 657324.3.peg.990 and 657324.3.peg.991 | -
Nicotinic acid transport by proton symport reversible | H+ [cytosol] + Nicotinate [cytosol] <-> H+ [extracellular space] + Nicotinate [extracellular space] | several | - | - | -
Sodium Proton Antiporter (H:Na Is 1:1) | H+ [extracellular space] + Sodium [cytosol] <-> H+ [cytosol] + Sodium [extracellular space] | several | - | 657324.3.peg.201 or 657324.3.peg.201 | -
Transport of Ammonium ion | Ammonium [extracellular space] <-> Ammonium [cytosol] | several | - | 657324.3.peg.1328 | -
nitrate transport via ABC system | ATP [cytosol] + H2O [cytosol] + Nitrate [extracellular space] -> ADP [cytosol] + H+ [cytosol] + Nitrate [cytosol] + phosphate [cytosol] | several | - | 657324.3.peg.2280 | -
O2 Transport (Diffusion) | O2 [extracellular space] <-> O2 [cytosol] | several | - | - | -
Lead (Pb+2) ABC transporter | ATP [cytosol] + H2O [cytosol] + Lead [cytosol] -> ADP [cytosol] + H+ [cytosol] + Lead [extracellular space] + phosphate [cytosol] | several | - | 657324.3.peg.697 | -
L-phenylalanine reversible transport via proton symport | H+ [extracellular space] + L-phenylalanine [extracellular space] <-> H+ [cytosol] + L-phenylalanine [cytosol] | several | - | - | -
Phosphate Transport In/Out via Three Na+ Symporter | 3 Sodium [extracellular space] + phosphate [extracellular space] <-> 3 Sodium [cytosol] + phosphate [cytosol] | several | - | 657324.3.peg.2293 | -
proline transporter | Sodium [extracellular space] + L-proline [extracellular space] <-> Sodium [cytosol] + L-proline [cytosol] | several | - | 657324.3.peg.894 | -
Transport of Pyridoxamine via Diffusion | Pyridoxamine [extracellular space] <-> Pyridoxamine [cytosol] | several | - | - | -
Transport of Pyridoxal | Pyridoxal [extracellular space] <-> Pyridoxal [cytosol] | several | - | - | -
riboflavin transport in via proton symport reversible | H+ [extracellular space] + Riboflavin [extracellular space] <-> H+ [cytosol] + Riboflavin [cytosol] | several | - | 657324.3.peg.606 | -
L-rhamnose transport via proton symport | H+ [extracellular space] + L-Rhamnose [extracellular space] <-> H+ [cytosol] + L-Rhamnose [cytosol] | several | - | - | -
salicin transport via PEP:Pyr PTS | Phosphoenolpyruvate [cytosol] + Salicin [extracellular space] -> pyruvate [cytosol] + Salicin 6-phosphate [cytosol] | several | - | 657324.3.peg.423 and 657324.3.peg.424 and 657324.3.peg.913 | -
L-serine reversible transport via proton symport | H+ [extracellular space] + L-serine [extracellular space] <-> H+ [cytosol] + L-serine [cytosol] | several | - | - | -
sulfate transport in via proton symport | H+ [extracellular space] + sulfate [extracellular space] <-> H+ [cytosol] + sulfate [cytosol] | several | - | 657324.3.peg.480 | -
spermidine transport via ABC system | ATP [cytosol] + H2O [cytosol] + Spermidine [extracellular space] -> ADP [cytosol] + H+ [cytosol] + phosphate [cytosol] + Spermidine [cytosol] | several | 3.6.3.31 | 657324.3.peg.1468 and 657324.3.peg.1469 and 657324.3.peg.1470 and 657324.3.peg.1471 | -
stachyose transport via ABC system (import) | ATP [cytosol] + H2O [cytosol] + Stachyose [extracellular space] -> ADP [cytosol] + H+ [cytosol] + phosphate [cytosol] + Stachyose [cytosol] | several | - | - | -
Succinate transport via diffusion | Succinate [cytosol] <-> Succinate [extracellular space] | several | - | - | -
sucrose transport via PEP:Pyr PTS | Phosphoenolpyruvate [cytosol] + Sucrose [extracellular space] -> pyruvate [cytosol] + Sucrose 6-phosphate [cytosol] | several | - | 657324.3.peg.1808 and 657324.3.peg.423 and 657324.3.peg.424 | -
sulfoacetate transport via ABC system | ATP [cytosol] + H2O [cytosol] + sulfoacetate [extracellular space] -> ADP [cytosol] + H+ [cytosol] + phosphate [cytosol] + sulfoacetate [cytosol] | several | - | 657324.3.peg.2281 and 657324.3.peg.986 and 657324.3.peg.988 and 657324.3.peg.990 and 657324.3.peg.991 | -
taurine transport via ABC system | ATP [cytosol] + H2O [cytosol] + Taurine [extracellular space] -> ADP [cytosol] + H+ [cytosol] + phosphate [cytosol] + Taurine [cytosol] | several | 3.6.3.36 | 657324.3.peg.2280 and 657324.3.peg.2281 and 657324.3.peg.986 and 657324.3.peg.988 and 657324.3.peg.990 and 657324.3.peg.991 | -
L-threonine reversible transport via proton symport | H+ [extracellular space] + L-threonine [extracellular space] <-> H+ [cytosol] + L-threonine [cytosol] | several | - | - | -
trehalose transport via PEP:Pyr PTS | Phosphoenolpyruvate [cytosol] + Trehalose [extracellular space] -> pyruvate [cytosol] + alpha,alpha-Trehalose 6-phosphate [cytosol] | several | 2.7.1.69 | 657324.3.peg.2090 and 657324.3.peg.423 and 657324.3.peg.424 | -
L-tyrosine reversible transport via proton symport | H+ [extracellular space] + L-tyrosine [extracellular space] <-> H+ [cytosol] + L-tyrosine [cytosol] | several | - | - | -
uracil transport in via proton symport reversible | H+ [extracellular space] + uracil [extracellular space] <-> H+ [cytosol] + uracil [cytosol] | several | - | 657324.3.peg.198 | -
Urea Transport via Facilitate Diffusion | Urea [extracellular space] <-> Urea [cytosol] | several | - | - | -
L-valine transport via ABC system | ATP [cytosol] + H2O [cytosol] + L-valine [extracellular space] -> ADP [cytosol] + H+ [cytosol] + phosphate [cytosol] + L-valine [cytosol] | several | - | 657324.3.peg.230 and 657324.3.peg.231 and 657324.3.peg.232 and 657324.3.peg.233 and 657324.3.peg.234 | -
D-xylose transport via ABC system | ATP [cytosol] + H2O [cytosol] + aldehydo-D-xylose [extracellular space] -> ADP [cytosol] + H+ [cytosol] + phosphate [cytosol] + aldehydo-D-xylose [cytosol] | several | - | 657324.3.peg.14 | -
zinc transport via ABC system | ATP [cytosol] + H2O [cytosol] + Zinc [extracellular space] -> ADP [cytosol] + H+ [cytosol] + phosphate [cytosol] + Zinc [cytosol] | several | 3.6.3.5 | (657324.3.peg.2178 and 657324.3.peg.2179 and 657324.3.peg.2180) or (657324.3.peg.2178 and 657324.3.peg.852 and 657324.3.peg.856) | -
Major Facilitator(MFS) TCDB:2.A.1.14.6 | Chloride [extracellular space] <-> Chloride [cytosol] | several | - | - | -
Copper transport via ABC system | ATP [cytosol] + Cu2+ [extracellular space] + H2O [cytosol] -> ADP [cytosol] + Cu2+ [cytosol] + H+ [cytosol] + phosphate [cytosol] | several | 3.6.3.4 | 657324.3.peg.697 | -
Copper export via ATPase | ATP [cytosol] + Cu2+ [cytosol] + H2O [cytosol] -> ADP [cytosol] + Cu2+ [extracellular space] + H+ [cytosol] + phosphate [cytosol] | several | 3.6.3, 3.6.3.4 | 657324.3.peg.697 | -
Putrescine-ABC transport | ATP [cytosol] + H2O [cytosol] + Putrescine [extracellular space] -> ADP [cytosol] + H+ [cytosol] + phosphate [cytosol] + Putrescine [cytosol] | several | 3.6.3.31 | 657324.3.peg.1468 and 657324.3.peg.1469 and 657324.3.peg.1470 and 657324.3.peg.1471 | -
putrescine excretion (cytosol to extracellular) | Putrescine [cytosol] -> Putrescine [extracellular space] | several | - | - | -
D-ribose transport out via ABC system | ATP [cytosol] + H2O [cytosol] + D-ribose [cytosol] -> ADP [cytosol] + H+ [cytosol] + phosphate [cytosol] + D-ribose [extracellular space] | several | - | (657324.3.peg.165 and 657324.3.peg.1709) or (657324.3.peg.1709 and 657324.3.peg.2310) | -
D-ribose transport via ABC system | ATP [cytosol] + H2O [cytosol] + D-ribose [extracellular space] -> ADP [cytosol] + H+ [cytosol] + phosphate [cytosol] + D-ribose [cytosol] | several | 3.6.3.17 | (657324.3.peg.165 and 657324.3.peg.1709) or (657324.3.peg.1709 and 657324.3.peg.2310) | -

Genes: 657324.3.peg.1347, 657324.3.peg.1831, 657324.3.peg.1832, 657324.3.peg.1833, 657324.3.peg.1837, 657324.3.peg.2814, 657324.3.peg.2815, 657324.3.peg.2816, 657324.3.peg.2817, 657324.3.peg.535, 657324.3.peg.538, 657324.3.peg.343, 657324.3.peg.423, 657324.3.peg.424, 657324.3.peg.913, 657324.3.peg.10, 657324.3.peg.11, 657324.3.peg.12, 657324.3.peg.13, 657324.3.peg.1013, 657324.3.peg.1014, 657324.3.peg.1083, 657324.3.peg.1507, 657324.3.peg.1508, 657324.3.peg.1510, 657324.3.peg.2144, 657324.3.peg.2724, 657324.3.peg.545, 657324.3.peg.546, 657324.3.peg.726, 657324.3.peg.727, 657324.3.peg.728, 657324.3.peg.934, 657324.3.peg.3069, 657324.3.peg.895, 657324.3.peg.996, 657324.3.peg.2281, 657324.3.peg.986, 657324.3.peg.988, 657324.3.peg.990, 657324.3.peg.991, 657324.3.peg.697, 657324.3.peg.1696, 657324.3.peg.165, 657324.3.peg.1709, 657324.3.peg.2310, 657324.3.peg.1011, 657324.3.peg.909, 657324.3.peg.425, 657324.3.peg.1516, 657324.3.peg.1517, 657324.3.peg.1376, 657324.3.peg.1959, 657324.3.peg.1960, 657324.3.peg.1961, 657324.3.peg.960, 657324.3.peg.88, 657324.3.peg.2859, 657324.3.peg.230, 657324.3.peg.231, 657324.3.peg.232, 657324.3.peg.233, 657324.3.peg.234, 657324.3.peg.768, 657324.3.peg.769, 657324.3.peg.770, 657324.3.peg.1030, 657324.3.peg.1031, 657324.3.peg.1032, 657324.3.peg.415, 657324.3.peg.416, 657324.3.peg.417, 657324.3.peg.928, 657324.3.peg.929, 657324.3.peg.930, 657324.3.peg.1387, 657324.3.peg.965, 657324.3.peg.966, 657324.3.peg.1812, 657324.3.peg.1813, 657324.3.peg.201, 657324.3.peg.1328, 657324.3.peg.2280, 657324.3.peg.2293, 657324.3.peg.894, 657324.3.peg.1468, 657324.3.peg.1469, 657324.3.peg.1470, 657324.3.peg.1471, 657324.3.peg.606, 657324.3.peg.480, 657324.3.peg.1808, 657324.3.peg.2090, 657324.3.peg.198, 657324.3.peg.14, 657324.3.peg.2178, 657324.3.peg.2179, 657324.3.peg.2180, 657324.3.peg.852, 657324.3.peg.856